# Cardiolipin Biosynthesis CL(22:5(4Z,7Z,10Z,13Z,16Z)/18:4(6Z,9Z,12Z,15Z)/14:0/18:2(9Z,12Z)) (SMP0244639)

Organism: Homo sapiens
Category: Metabolite Pathway / Metabolic

## Summary
Cardiolipin (CL) is an important component of the inner mitochondrial membrane where it constitutes about 20% of the total lipid composition. It is essential for the optimal function of numerous enzymes that are involved in mitochondrial energy metabolism (Wikipedia). Cardiolipin biosynthesis occurs mainly in the mitochondria, but there also exists an alternative synthesis route for CDP-diacylglycerol that takes place in the endoplasmic reticulum. This second route may supplement this pathway. All membrane-localized enzymes are coloured dark green in the image. First, dihydroxyacetone phosphate (or glycerone phosphate) from glycolysis is used by the cytosolic enzyme glycerol-3-phosphate dehydrogenase [NAD(+)] to synthesize sn-glycerol 3-phosphate. Second, the mitochondrial outer membrane enzyme glycerol-3-phosphate acyltransferase esterifies an acyl-group to the sn-1 position of sn-glycerol 3-phosphate to form 1-acyl-sn-glycerol 3-phosphate (lysophosphatidic acid or LPA). Third, the enzyme 1-acyl-sn-glycerol-3-phosphate acyltransferase converts LPA into phosphatidic acid (PA or 1,2-diacyl-sn-glycerol 3-phosphate) by esterifying an acyl-group to the sn-2 position of the glycerol backbone. PA is then transferred to the inner mitochondrial membrane to continue cardiolipin synthesis. Fourth, magnesium-dependent phosphatidate cytidylyltransferase catalyzes the conversion of PA into CDP-diacylglycerol. Fifth, CDP-diacylglycerol--glycerol-3-phosphate 3-phosphatidyltransferase synthesizes phosphatidylglycerophosphate (PGP). Sixth, phosphatidylglycerophosphatase and protein-tyrosine phosphatase dephosphorylates PGP to form phosphatidylglycerol (PG). Last, cardiolipin synthase catalyzes the synthesis of cardiolipin by transferring a phosphatidyl group from a second CDP-diacylglycerol to PG. It requires a divalent metal cation cofactor.

## Reactions among these elements
1. Dihydroxyacetone phosphate + NADH => Glycerol 3-phosphate + NAD; catalyst: Glycerol-3-phosphate dehydrogenase [NAD(+)], cytoplasmic (GPD1)
2. Osbondoyl-CoA + Glycerol 3-phosphate => Coenzyme A + LysoPA(22:5(4Z,7Z,10Z,13Z,16Z)/0:0); catalyst: Glycerol-3-phosphate acyltransferase (GPAM)

## Proteins
Glycerol-3-phosphate dehydrogenase [NAD(+)], cytoplasmic (GPD1, P21695); 1-Acyl-sn-glycerol-3-phosphate acyltransferase epsilon (AGPAT5, Q9NUQ2); Phosphatidate cytidylyltransferase 2 (CDS2, O95674); CDP-diacylglycerol--glycerol-3-phosphate 3-phosphatidyltransferase, mitochondrial (PGS1, Q32NB8); Phosphatidylglycerophosphatase and protein-tyrosine phosphatase 1 (PTPMT1, Q8WUK0); Cardiolipin synthase (CRLS1, Q9UJA2); Glycerol-3-phosphate acyltransferase

## Genes in the diagram
GPAM

## Metabolites
CDP-DG(14:0/18:2(9Z,12Z)); Coenzyme A; Cytidine monophosphate; Cytidine triphosphate; Dihydroxyacetone phosphate; Glycerol 3-phosphate; Hydrogen Ion; LysoPA(22:5(4Z,7Z,10Z,13Z,16Z)/0:0); NAD; NADH; Osbondoyl-CoA; PA(22:5(4Z,7Z,10Z,13Z,16Z)/18:4(6Z,9Z,12Z,15Z)); PG(16:0/16:0); Phosphate; Pyrophosphate; Stearidonoyl-CoA; Water

## References
PMID 16678169, PMID 21173190, PMID 22409430, PMID 16460752, PMID 24549054, PMID 7772607, PMID 14702039, PMID 17974005